Lactobacillus salivarius strain JCM 1047 (Tjmoutinho/Lactobacillus): Terpenoid backbone biosynthesis
Organism: Ligilactobacillus salivarius
8 reactions and 8 genes.
The model file names no subsystems; reactions are grouped by the subsystem or pathway that their identifiers have in BiGG, VMH, KEGG or MetaCyc, so a group may be only a fragment of its pathway.

- ATP + Mevalonic acid ⇌ ADP + H+ + 5-phosphomevalonate in the cytosol. ATP:(R)-mevalonate 5-phosphotransferase (EC 2.7.1.36), encoded by 1624__SBML_DOT2SBML_DOT__peg_._473 or 1624__SBML_DOT2SBML_DOT__peg_._1286.
- ATP + H+ + 5-phosphomevalonate ⇌ ADP + 5-diphosphomevalonate in the cytosol. ATP:(R)-5-phosphomevalonate phosphotransferase (EC 2.7.4.2), encoded by 1624__SBML_DOT2SBML_DOT__peg_._471.
- ATP + 5-diphosphomevalonate → ADP + Phosphate + CO2 + Isopentenyldiphosphate in the cytosol. ATP:(R)-5-diphosphomevalonate carboxy-lyase (adding ATP; isopentenyl-diphosphate-forming) (EC 4.1.1.33), encoded by 1624__SBML_DOT2SBML_DOT__peg_._472.
- Isopentenyldiphosphate ⇌ DMAPP in the cytosol. Isopentenyl-diphosphate delta3-delta2-isomerase (EC 5.3.3.2), encoded by 1624__SBML_DOT2SBML_DOT__peg_._470.
- Isopentenyldiphosphate + DMAPP → PPi + H+ + Geranyldiphosphate in the cytosol. Dimethylallyl-diphosphate:isopentenyl-diphosphate (EC 2.5.1.1), encoded by 1624__SBML_DOT2SBML_DOT__peg_._303.
- Isopentenyldiphosphate + Geranyldiphosphate → PPi + H+ + Farnesyldiphosphate in the cytosol. Geranyl-diphosphate:isopentenyl-diphosphate geranyltrans-transferase (EC 2.5.1.10), encoded by 1624__SBML_DOT2SBML_DOT__peg_._303 or 1624__SBML_DOT2SBML_DOT__peg_._303.
- 8 Isopentenyldiphosphate + Farnesyldiphosphate ⇌ 8 PPi + 8 H+ + Bactoprenyl diphosphate in the cytosol. Undecaprenyl diphosphate synthase (EC 2.5.1.31), encoded by 1624__SBML_DOT2SBML_DOT__peg_._330.
- 2 NAD + CoA + Mevalonic acid ⇌ 2 NADH + 2 H+ + HMG-CoA in the cytosol. (R)-Mevalonate:NAD+ oxidoreductase (CoA-acetylating) (EC 1.1.1.88), encoded by 1624__SBML_DOT2SBML_DOT__peg_._2201.